Ethylbenzene degradation in Haliscomenobacter hydrossis (strain ATCC 27775 / DSM 1100 / LMG 10767 / O)
Subsystem of Path2Models BMID000000141125, a genome-scale metabolic model of Haliscomenobacter hydrossis (strain ATCC 27775 / DSM 1100 / LMG 10767 / O). It holds 1 reaction and 1 gene.
The model assigns no subsystems; reactions are grouped by the KEGG pathway of their KEGG reaction, so a group may be only a fragment of its pathway. Arrows are two-way because the pipeline did not curate directions.

- CoA + 3-oxo-3-phenylpropionyl-CoA <=> acetyl-CoA(4-) + benzoyl-CoA in the intracellular. R05506 (EC 2.3.1.-, 2.3.1.16), encoded by Halhy_5377.